Organism: Homo sapiens
Category: Metabolic

Description
A triglyceride (TG, triacylglycerol, TAG, or triacylglyceride) is an ester derived from glycerol and three fatty acids. Triglycerides are the main constituents of body fat in humans and other animals, as well as vegetable fat. They are also present in the blood to enable the bidirectional transference of adipose fat and blood glucose from the liver, and are a major component of human skin oils. (Wikipedia) De novo biosynthesis of triglycerides is also known as the phosphatidic acid pathway, and it is mainly associated with the liver and adipose tissue. All membrane-localized enzymes are coloured dark green in the image. First, dihydroxyacetone phosphate (or glycerone phosphate) from glycolysis is used by the cytosolic enzyme glycerol-3-phosphate dehydrogenase [NAD(+)] to synthesize sn-glycerol 3-phosphate. Second, the mitochondrial outer membrane enzyme glycerol-3-phosphate acyltransferase esterifies an acyl-group to the sn-1 position of sn-glycerol 3-phosphate to form 1-acyl-sn-glycerol 3-phosphate (lysophosphatidic acid or LPA). The next three steps are localized to the endoplasmic reticulum membrane. The enzyme 1-acyl-sn-glycerol-3-phosphate acyltransferase converts LPA into phosphatidic acid (1,2-diacyl-sn-glycerol 3-phosphate) by esterifying an acyl-group to the sn-2 position of the glycerol backbone. Next, magnesium-dependent phosphatidate phosphatase catalyzes the conversion of phosphatidic acid into diacylglycerol. Last, the enzyme diacylglycerol O-acyltransferase synthesizes triacylglycerol from diacylglycerol and a fatty acyl-CoA.

Reactions
1. NADH + Dihydroxyacetone phosphate + Hydrogen Ion => NAD + Glycerol 3-phosphate; catalysed by Glycerol-3-phosphate dehydrogenase [NAD(+)], cytoplasmic (GPD1)
2. Anteisoheneicosanoyl-CoA + Glycerol 3-phosphate => Coenzyme A + LPA(a-21:0/0:0); catalysed by Glycerol-3-phosphate acyltransferase 1, mitochondrial (GPAM)
3. LPA(a-21:0/0:0) + Isoeicosanoyl-CoA => Coenzyme A + PA(a-21:0/i-20:0); catalysed by 1-acyl-sn-glycerol-3-phosphate acyltransferase alpha (AGPAT1)
4. Water + PA(a-21:0/i-20:0) => DG(a-21:0/i-20:0/0:0) + Phosphate; catalysed by Phosphatidate phosphatase LPIN1 (LPIN1)
5. DG(a-21:0/i-20:0/0:0) + Isododecanoyl-CoA => Coenzyme A + TG(a-21:0/i-20:0/i-12:0); catalysed by Diacylglycerol O-acyltransferase 1 (DGAT1)

Linked pathways
Glycolysis via Dihydroxyacetone phosphate

Proteins
Glycerol-3-phosphate acyltransferase 1, mitochondrial (GPAM, Q9HCL2); Glycerol-3-phosphate dehydrogenase [NAD(+)], cytoplasmic (GPD1, P21695); 1-acyl-sn-glycerol-3-phosphate acyltransferase alpha (AGPAT1, Q99943); Diacylglycerol O-acyltransferase 1 (DGAT1, O75907); Phosphatidate phosphatase LPIN1 (LPIN1, Q14693)

Metabolites
Anteisoheneicosanoyl-CoA; Coenzyme A; DG(a-21:0/i-20:0/0:0); Dihydroxyacetone phosphate; Glycerol 3-phosphate; Hydrogen Ion; Isododecanoyl-CoA; Isoeicosanoyl-CoA; LPA(a-21:0/0:0); NAD; NADH; PA(a-21:0/i-20:0); Phosphate; TG(a-21:0/i-20:0/i-12:0); Water

References
PMID 18238778, PMID 21873652, PMID 16214399, PMID 8944226, PMID 24549054, PMID 7772607, PMID 14702039, PMID 17974005

Pathway: De Novo Triacylglycerol Biosynthesis TG(a-21:0/i-20:0/i-12:0) (SMP0038636, PW039540)